2702.525 (emmamglass/bacterialvaginosis_interactions): Phenylalanine, tyrosine and tryptophan biosynthesis
Organism: Gardnerella vaginalis
13 reactions and 12 genes.
The model file names no subsystems; reactions are grouped by the subsystem or pathway that their identifiers have in BiGG, VMH, KEGG or MetaCyc, so a group may be only a fragment of its pathway.
Gene identifiers with a prefix, such as gvg:HMPREF0421_21086, appear to be sequence matches in KEGG and can belong to other species.

1. ATP:shikimate 3-phosphotransferase (rxn38710_c), EC 2.7.1.71
   Shikimate + ATP <=> 3-phosphoshikimate + ADP + H+  (cytosol)
   Genes: gvg:HMPREF0421_21086

2. 3-Phosphoshikimate 1-Carboxyvinyltransferase (rxn33166_c), EC 2.5.1.19
   Phosphoenolpyruvate + 3-phosphoshikimate => 5-O--1-Carboxyvinyl-3-phosphoshikimate + Phosphate  (cytosol)
   Genes: gvg:HMPREF0421_20573

3. Chorismate Synthase (rxn32460_c), EC 4.2.3.5
   5-O--1-Carboxyvinyl-3-phosphoshikimate => Phosphate + Chorismate  (cytosol)
   Genes: gvh:HMPREF9231_0449

4. Chorismate Mutase (rxn33299_c), EC 5.4.99.5
   Chorismate => Prephenate  (cytosol)
   Genes: gvh:HMPREF9231_0415 or gvh:HMPREF9231_1339

5. Prephenate Dehydrogenase (rxn33078_c), EC 1.3.1.12
   Prephenate + NAD => NADH + CO2 + p-hydroxyphenylpyruvate  (cytosol)
   Genes: gvg:HMPREF0421_21121

6. Prephenate Dehydratase (rxn33346_c), EC 4.2.1.51, 4.2.1.91
   H+ + Prephenate => H2O + CO2 + Phenylpyruvate  (cytosol)
   Genes: gvh:HMPREF9231_0415 or vbr:A6E01_16510 or bbay:A4V04_08065

7. L-Arogenate hydro-lyase (decarboxylating) (rxn19253_c), EC 4.2.1.51, 4.2.1.91
   Pretyrosine + H+ => H2O + CO2 + L-Phenylalanine  (cytosol)
   Genes: gvh:HMPREF9231_0415 or vbr:A6E01_16510 or bbay:A4V04_08065

8. ANPRT (rxn38274_c), EC 2.4.2.18
   Anthranilate + PRPP => N-5-phosphoribosyl-anthranilate + PPi + H+  (cytosol)
   Genes: daa:AKL17_1428

9. N-(5-Phospho-beta-D-ribosyl)anthranilate ketol-isomerase (rxn02508_c), EC 5.3.1.24
   N-5-phosphoribosyl-anthranilate <=> 1-(2-carboxyphenylamino)-1-deoxyribulose 5-phosphate  (cytosol)

10. Shikimate 5-Dehydrogenase (rxn27110_c), EC 1.1.1.25, 1.1.1.282
   NADP + Shikimate <=> 3-Dehydroshikimate + NADPH + H+  (cytosol)
   Genes: gvg:HMPREF0421_20764

11. 3-DEHYDROQUINATE-DEHYDRATASE-RXN (rxn30580_c), EC 4.2.1.10
   5-Dehydroquinate <=> H2O + 3-Dehydroshikimate  (cytosol)
   Genes: gvg:HMPREF0421_21085

12. Dahpsyn-Rxn.N (rxn38069_c), EC 2.5.1.54, 4.1.2.15
   H2O + Phosphoenolpyruvate + D-Erythrose4-phosphate => Phosphate + DAHP  (cytosol)
   Genes: gvg:HMPREF0421_20347

13. 3-Dehydroquinate-Synthase-Rxn.D (rxn32559_c), EC 4.2.3.4
   DAHP => 5-Dehydroquinate + Phosphate  (cytosol)
   Genes: gvg:HMPREF0421_21086